AGORA2 Escherichia coli 2 3916: Valine, leucine, and isoleucine metabolism
Organism: Escherichia coli 2 3916
31 reactions and 36 genes.

reaction | equation | compartment | EC | gene rule | PMID
ACOADH2: acyl-CoA dehydrogenase (Isobutiryl-CoA) | 2 isobutyryl-CoA(4-) + O2 -> 2 2-Methylprop-2-enoyl-CoA + 2 H2O | cytosol | 1.3.8.1 | EC23916_RS06710 | -
ALAM: (2S)-alpha-Leucine 2,3-aminomutase | L-leucine <-> (3R)-beta-Leucine | cytosol | - | EC23916_RS03815 | -
DHAD1: dihydroxy-acid dehydratase (2,3-dihydroxy-3-methylbutanoate) | (R)-2,3-Dihydroxy-3-methylbutanoate -> 3-methyl-2-oxobutanoate + H2O | cytosol | 4.2.1.9 | 869688.5.5589.peg | -
3MOBS: 3-methyl-2-oxobutanoate synthase | 3-Carboxy-3-hydroxy-4-methylpentanoate + CoA + H+ <-> 3-methyl-2-oxobutanoate + Acetyl-CoA + H2O | cytosol | 2.3.3.13, 4.1.3.12 | 869688.5.4201.peg | -
VALTA: Valine Transaminase | 2-Oxoglutarate + L-valine <-> 3-methyl-2-oxobutanoate + L-glutamate | cytosol | 2.6.1.42, 2.6.1.6 | 869688.5.5588_18.peg | -
VPAMTr: Valine-pyruvate aminotransferase, reversible | Pyruvate + L-valine <-> 3-methyl-2-oxobutanoate + L-alanine | cytosol | 2.6.1.66 | 869688.5.5124.peg | -
ILETA: Isoleucine Transaminase | 2-Oxoglutarate + L-isoleucine <-> 3-methyl-2-oxopentanoate + L-glutamate | cytosol | 2.6.1.42 | 869688.5.5588_18.peg | -
OIVD3: 2-oxoisovalerate dehydrogenase (acylating; 3-methyl-2-oxopentanoate) | 3-methyl-2-oxopentanoate + CoA + NAD+ -> 2-methylbutanoyl-CoA(4-) + CO2 + NADH | cytosol | 1.2.1.25 | - | -
ACOAD20: (S)-2-methylbutanoyl-CoA:oxygen 2,3-oxidoreductase | 2 2-methylbutanoyl-CoA(4-) + O2 -> 2 2-methylcrotonoyl-CoA(4-) + 2 H2O | cytosol | 1.3.8.1 | EC23916_RS06710 | -
LEUTA: Leucine Transaminase | 2-Oxoglutarate + L-leucine <-> 4-methyl-2-oxopentanoate + L-glutamate | cytosol | 2.6.1.42, 2.6.1.6, 2.6.1.67 | 869688.5.5588_18.peg | -
OIVD1r: 2-oxoisovalerate dehydrogenase (acylating; 4-methyl-2-oxopentaoate) | 4-methyl-2-oxopentanoate + CoA + NAD+ <-> CO2 + Isovaleryl-CoA + NADH | cytosol | 1.2.1.25 | - | -
HIBD: 3 hydroxyisobutyrate dehydrogenase | 3-hydroxy-2-methylpropanoate + NAD+ -> 2-methyl-3-oxopropanoate + H+ + NADH | cytosol | 1.1.1.31 | EC23916_RS29450 or EC23916_RS23910 | -
IPMD2: (2R,3S)-3-methylmalate:NAD+ oxidoreductase | D-erythro-3-Methylmalate + NAD+ -> 2-Oxobutanoate + CO2 + NADH | cytosol | - | 869688.5.4200.peg | -
ACHBPL: (S)-2-Aceto-2-hydroxybutanoate pyruvate-lyase (carboxylating) | 2-Oxobutanoate + Hydroxy ethyl Thiamin diphosphate <-> (S)-2-Aceto-2-hydroxybutanoate + Thiamine diphosphate | cytosol | 2.2.1.6 | 869688.5.4204_6.peg or 869688.5.4205_7.peg or 869688.5.5226_7.peg or 869688.5.5227_6.peg or 869688.5.5586_6.peg or 869688.5.5587_7.peg | -
2AHBUTI: (S)-2-Aceto-2-hydroxybutanoate isomerase | (S)-2-Aceto-2-hydroxybutanoate <-> (R)-3-Hydroxy-3-methyl-2-oxopentanoate | cytosol | 1.1.1.86, 5.4.99.3 | (WP_000024939.1 or EC23916_RS29095) or (WP_000024939.1 or EC23916_RS29095) | -
23DHMPO: (R)-2,3-Dihydroxy-3-methylpentanoate:NADP+ oxidoreductase | (R)-2,3-Dihydroxy-3-methylpentanoate + NADP+ <-> (R)-3-Hydroxy-3-methyl-2-oxopentanoate + H+ + NADPH | cytosol | 1.1.1.86 | (EC23916_RS29095 or WP_000024939.1) or (EC23916_RS29095 or WP_000024939.1) | -
KARA2: ketol-acid reductoisomerase (2-Acetolactate) | (S)-2-Aceto-2-hydroxybutanoate + H+ + NADPH <-> (R)-2,3-Dihydroxy-3-methylpentanoate + NADP+ | cytosol | 1.1.1.86 | 869688.5.5592.peg | -
DHAD2: Dihydroxy-acid dehydratase (2,3-dihydroxy-3-methylpentanoate) | (R)-2,3-Dihydroxy-3-methylpentanoate -> 3-methyl-2-oxopentanoate + H2O | cytosol | 4.2.1.9 | 869688.5.5589.peg | -
ACLS_a: pyruvatethiamin diphosphate acetaldehydetransferase | H+ + Pyruvate + Thiamine diphosphate -> CO2 + Hydroxy ethyl Thiamin diphosphate | cytosol | 2.2.1.6 | ((EC23916_RS22030 or EC23916_RS29070 or EC23916_RS27240 or WP_001300383.1) and (EC23916_RS27245 or EC23916_RS29065 or EC23916_RS22025)) or (EC23916_RS22210 or WP_000003820.1) | -
ACLS_b: 2-Acetolactate pyruvate-lyase (carboxylating) | (S)-2-Acetolactate + Thiamine diphosphate <-> Hydroxy ethyl Thiamin diphosphate + Pyruvate | cytosol | 2.2.1.6 | 869688.5.4204_6.peg or 869688.5.4205_7.peg or 869688.5.5226_7.peg or 869688.5.5227_6.peg or 869688.5.5586_6.peg or 869688.5.5587_7.peg | -
LPAMS: Lipoamide synthase | S-Acetyldihydrolipoamide + Thiamine diphosphate -> Hydroxy ethyl Thiamin diphosphate + lipoamide | cytosol | 1.2.4.1 | EC23916_RS22210 or WP_000003820.1 | -
IPMDr: 3-isopropylmalate dehydrogenase (EC 1.1.1.85) | 3-Carboxy-2-hydroxy-4-methylpentanoate + NAD+ <-> 3-Carboxy-4-methyl-2-oxopentanoate + H+ + NADH | cytosol | 1.1.1.85 | 869688.5.4200.peg | -
OMCDC: 2-Oxo-4-methyl-3-carboxypentanoate decarboxylation | 3-Carboxy-4-methyl-2-oxopentanoate + H+ -> 4-methyl-2-oxopentanoate + CO2 | cytosol | 1.1.1.85 | - | -
IPPMIa: 3-isopropylmalate dehydratase | 3-Carboxy-2-hydroxy-4-methylpentanoate <-> 2-Isopropylmaleate + H2O | cytosol | 4.2.1.33 | 869688.5.4198_16.peg or 869688.5.4199_15.peg | -
IPPMIb: 2-isopropylmalate hydratase | 2-Isopropylmaleate + H2O <-> 3-Carboxy-3-hydroxy-4-methylpentanoate | cytosol | 4.2.1.33 | 869688.5.4198_16.peg or 869688.5.4199_15.peg | -
KARA1: ketol-acid reductoisomerase (2,3-dihydroxy-3-methylbutanoate) | (R)-2,3-Dihydroxy-3-methylbutanoate + NADP+ <-> (S)-2-Acetolactate + H+ + NADPH | cytosol | 1.1.1.86 | 869688.5.5592.peg | -
ALACI: (S)-2-Acetolactate isomerase | (S)-2-Acetolactate <-> 2-Oxo-3-hydroxyisovalerate | cytosol | 5.4.99.3, 1.1.1.86 | 869688.5.5592.peg | -
KARA3: ketol-acid reductoisomerase (2,3-dihydroxy-3-methylbutanoate) | (R)-2,3-Dihydroxy-3-methylbutanoate + NADP+ <-> 2-Oxo-3-hydroxyisovalerate + H+ + NADPH | cytosol | 1.1.1.86 | 869688.5.5592.peg | -
MACCOAT: 2-Methylacetyl-CoA thiolase | 2-methylacetoacetyl-CoA(4-) + CoA -> Acetyl-CoA + Propanoyl-CoA | cytosol | 2.3.1.16 | EC23916_RS03600 or EC23916_RS29445 or EC23916_RS23905 or WP_000531952.1 or WP_000438725.1 | -
MMCD: Methylmalonyl Coenzyme A Decarboxylase | H+ + (S)-methylmalonyl-CoA(5-) -> CO2 + Propanoyl-CoA | cytosol | 4.1.1.9 | EC23916_RS17535 or WP_000122080.1 | -
MMCOAHL: (2R,3S)-2-methylmalyl-CoA hydro-lyase (2-methylfumaryl-CoA-forming) | L-erythro-3-Methylmalyl-CoA <-> H2O + H+ + Mesaconyl-CoA | cytosol | - | EC23916_RS29450 or EC23916_RS23910 | -